Vitamin B6 metabolism in Agathobacter rectalis M104/1
Subsystem of 657317.3 (emmamglass/PATHGENN), a genome-scale metabolic model of Agathobacter rectalis M104/1. It holds 12 reactions and 8 genes.
The model file names no subsystems; reactions are grouped by the subsystem or pathway that their identifiers have in BiGG, VMH, KEGG or MetaCyc, so a group may be only a fragment of its pathway.
Gene identifiers with a prefix, such as pcay:FRD00_18030, appear to be sequence matches in KEGG and can belong to other species.

1. PYRIDOXINE-4-DEHYDROGENASE-RXN, EC 1.1.1.65
   Pyridoxol + NADP <-> Pyridoxal + NADPH + H+  (cytosol)
   Genes: pcay:FRD00_18030

2. Rxnbwi-11.D, EC 2.7.1.35
   ATP + Pyridoxal <-> ADP + Pyridoxal phosphate + H+  (cytosol)
   Genes: era:ERE_05070

3. NAD-dependent threonine 4-phosphate dehydrogenase, EC 1.1.1.262
   4-(Phosphonooxy)-threonine + NAD <-> 2-Amino-3-oxo-4-phosphonooxybutyrate + NADH + H+  (cytosol)
   Genes: rhk:Kim5_PC00514 or rhj:HZY79_12550

4. rxn05116
   H+ + 2-Amino-3-oxo-4-phosphonooxybutyrate -> 3-Amino-2-oxopropyl phosphate + CO2  (cytosol)
   Genes: rhk:Kim5_PC00514 or rhj:HZY79_12550

5. O-Phospho-4-hydroxy-L-threonine phospho-lyase (adding water), EC 4.2.3.1
   H2O + 4-(Phosphonooxy)-threonine -> 4-Hydroxy-L-threonine + Phosphate  (cytosol)
   Genes: era:ERE_32080

6. O-Phospho-4-hydroxy-L-threonine:2-oxoglutarate aminotransferase, EC 2.6.1.52
   4-(Phosphonooxy)-threonine + 2-Oxoglutarate <-> 2-Oxo-3-hydroxy-4-phosphobutanoate + L-Glutamate  (cytosol)
   Genes: ere:EUBREC_1875

7. Pyridoxine:oxygen oxidoreductase (deaminating), EC 1.1.3.12, 1.4.3.5
   O2 + Pyridoxol -> H2O2 + Pyridoxal  (cytosol)
   Genes: abae:CL176_07285 or vai:BU251_05460

8. Pyridoxamine:oxygen oxidoreductase (deaminating), EC 1.4.3.5
   PM + H2O + O2 -> NH3 + H2O2 + Pyridoxal  (cytosol)
   Genes: abae:CL176_07285 or vai:BU251_05460

9. 2.7.1.35 (Plastidal), EC 2.7.1.-
   ATP + Pyridoxol <-> ADP + H+ + Pyridoxine phosphate  (cytosol)
   Genes: era:ERE_05070

10. 1.4.3.5 (Plastidal)
   Pyridoxine phosphate + O2 -> Pyridoxal phosphate + H2O2  (cytosol)
   Genes: abae:CL176_07285 or vai:BU251_05460

11. 2.7.1.35 (Plastidal)
   ATP + PM <-> ADP + H+ + Pyridoxamine phosphate  (cytosol)
   Genes: era:ERE_05070

12. 1.4.3.5 (Plastidal)
   Pyridoxamine phosphate + H2O + O2 -> NH3 + Pyridoxal phosphate + H2O2  (cytosol)
   Genes: abae:CL176_07285 or vai:BU251_05460

Genes: pcay:FRD00_18030, rhk:Kim5_PC00514, rhj:HZY79_12550, era:ERE_32080, ere:EUBREC_1875, abae:CL176_07285, vai:BU251_05460, era:ERE_05070